One subsystem of AGORA2 Streptococcus agalactiae GB00986, a genome-scale metabolic model of Streptococcus agalactiae GB00986, version 2.01: 6 reactions and 5 genes.

reaction | equation | compartment | EC | gene rule | PMID
Lysine biosynthesis AAA pathway 2/AcetylCoA to Lysine | N2-Acetyl-L-aminoadipyl-delta-phosphate + NADPH → N2-Acetyl-L-aminoadipate semialdehyde + NADP+ + phosphate | cytosol | - | WP_000542453.1 or SAG0376_RS111390 | -
N2-(D-1-carboxylethyl)-L-lysine:NADP+ oxidoreductase (L-lysine-forming) | H2O + Lysopine + NADP+ ⇌ H+ + L-lysine + NADPH + Pyruvate | cytosol | - | SAG0376_RS111090 or proC | -
lysine decarboxylase | H+ + L-lysine → 1,5-Diaminopentane + CO2 | cytosol | 4.1.1.18 | WP_000590468.1 | -
dihydrodipicolinate synthase | L-Aspartate 4-semialdehyde + Pyruvate → 2,3-Dihydrodipicolinate + 2 H2O + H+ | cytosol | 4.3.3.7 | - | -
dihydrodipicolinate reductase (NADPH) | 2,3-Dihydrodipicolinate + H+ + NADPH → NADP+ + 2,3,4,5-Tetrahydrodipicolinate | cytosol | 1.3.1.26 | - | -
2,3,4,5-Tetrahydrodipicolinate conversion to L-2-Amino-6-oxopimelate (spontaneous) | H2O + H+ + 2,3,4,5-Tetrahydrodipicolinate → L-2-Amino-6-oxopimelate | cytosol | - | - | -

Subsystem: Lysine metabolism